Borkfalkia_sp904373255_corn_gapFilled_adapted (ParkinsonLab/Chicken_microbiome): TCA cycle IV (2-oxoglutarate decarboxylase)
Organism: an organism or community that the file does not name
4 reactions and 4 genes.

1. acetyl-CoA:oxaloacetate C-acetyltransferase (thioester-hydrolysing) (rxn00256_c0), EC 2.3.3.3, 2.3.3.16, 2.3.3.1, 4.1.3.7
   H2O + Acetyl-CoA + Oxaloacetate → H+ + CoA + Citrate  (cytosol)
   Genes: k141_344_8852_7500 or k141_476_766_2088
   KEGG R00351; MetaNetX MNXR96920

2. alpha-ketoglutarate decarboxylase (rxn00442_c0), EC 4.1.1.71
   CO2 + Succinatesemialdehyde-thiamindiphosphateanion → H+ + TPP + 2-Oxoglutarate  (cytosol)
   Genes: k141_385_2853_4442 or k141_97_2355_661

3. 2-Oxoglutarate carboxy-lyase (rxn00203_c0), EC 4.1.1.71
   H+ + 2-Oxoglutarate → CO2 + 4-Oxobutanoate  (cytosol)
   Genes: k141_385_2853_4442 or k141_97_2355_661
   KEGG R00272; MetaNetX MNXR102243

4. menaquinone biosynthesis protein-related (rxn04675_c0), EC 4.1.1.71
   H+ + 2-Oxoglutarate + Isochorismate → CO2 + Pyruvate + SHCHC  (cytosol)
   Genes: k141_385_2853_4442 or k141_97_2355_661